One subsystem of agita_genomic (mishakula-group/Dechloromonas_agitata_GSM), a genome-scale metabolic model of an organism or community that the file does not name: 13 reactions and 5 genes.

1. (S)-malate:NAD+ oxidoreductase, EC 1.1.1.37
   NAD-c0 + L-Malate-c0 ⇌ H+-c0 + NADH-c0 + Oxaloacetate-c0  (cytosol)
   Genes: NZ_KI912532_1_2234819_2233836

2. acetyl-CoA:oxaloacetate C-acetyltransferase (thioester-hydrolysing), EC 2.3.3.3, 2.3.3.16, 2.3.3.1, 4.1.3.7
   H2O-c0 + Acetyl-CoA-c0 + Oxaloacetate-c0 → H+-c0 + CoA-c0 + Citrate-c0  (cytosol)
   Genes: NZ_KI912532_1_2239483_2240769

3. citrate hydroxymutase, EC 4.2.1.3, 4.2.1.4
   Citrate-c0 ⇌ Isocitrate-c0  (cytosol)
   Genes: NZ_KI912532_1_2220418_2223006

4. isocitrate glyoxylate-lyase (succinate-forming), EC 4.1.3.1
   Isocitrate-c0 ⇌ Glyoxalate-c0 + Succinate-c0  (cytosol)
   Genes: NZ_KI912532_1_3467002_3468306

5. acetyl-CoA:glyoxylate C-acetyltransferase (thioester-hydrolysing, carboxymethyl-forming), EC 2.3.3.9, 4.1.3.2
   H2O-c0 + Glyoxalate-c0 + Acetyl-CoA-c0 → H+-c0 + CoA-c0 + L-Malate-c0  (cytosol)
   Genes: NZ_KI912532_1_3469975_3471546

6. isocitrate glyoxylate-lyase (succinate-forming), EC 4.1.3.1
   D-threo-Isocitric acid ⇌ Glyoxalate-c0 + Succinate-c0  (cytosol)
   Genes: NZ_KI912532_1_3467002_3468306

7. isocitrate glyoxylate-lyase (succinate-forming), EC 4.1.3.1
   D-erythro-Isocitric acid ⇌ Glyoxalate-c0 + Succinate-c0  (cytosol)
   Genes: NZ_KI912532_1_3467002_3468306

8. isocitrate hydro-lyase (cis-aconitate-forming), EC 4.2.1.3, 4.2.1.4
   Isocitrate-c0 ⇌ H2O-c0 + cis-Aconitate-c0  (cytosol)
   Genes: NZ_KI912532_1_2220418_2223006

9. citrate hydro-lyase (cis-aconitate-forming), EC 4.2.1.3, 4.2.1.4
   Citrate-c0 ⇌ H2O-c0 + cis-Aconitate-c0  (cytosol)
   Genes: NZ_KI912532_1_2220418_2223006

10. isocitrate hydro-lyase (cis-aconitate-forming), EC 4.2.1.3, 4.2.1.4
   D-threo-Isocitric acid ⇌ H2O-c0 + cis-Aconitate-c0  (cytosol)
   Genes: NZ_KI912532_1_2220418_2223006

11. isocitrate hydro-lyase (cis-aconitate-forming), EC 4.2.1.3, 4.2.1.4
   D-erythro-Isocitric acid ⇌ H2O-c0 + cis-Aconitate-c0  (cytosol)
   Genes: NZ_KI912532_1_2220418_2223006

12. citrate hydroxymutase, EC 4.2.1.3, 4.2.1.4
   Citrate-c0 ⇌ D-threo-Isocitric acid  (cytosol)
   Genes: NZ_KI912532_1_2220418_2223006

13. citrate hydroxymutase, EC 4.2.1.3, 4.2.1.4
   Citrate-c0 ⇌ D-erythro-Isocitric acid  (cytosol)
   Genes: NZ_KI912532_1_2220418_2223006

Genes: NZ_KI912532_1_2234819_2233836, NZ_KI912532_1_2239483_2240769, NZ_KI912532_1_3469975_3471546, NZ_KI912532_1_3467002_3468306, NZ_KI912532_1_2220418_2223006

Subsystem: glyoxylate cycle